Pathway: Nitrotoluene degradation - Shigella dysenteriae Sd197
KEGG pathway sdy00633
Organism: Shigella dysenteriae Sd197 (Prokaryotes > Bacteria > Enterobacteria > Shigella)
Genes are placed on KEGG's reference pathway by orthology. The organism may not use every step.
Class: Metabolism > Xenobiotics biodegradation and metabolism

Reactions:
* Trinitrotoluene => 4-Hydroxylamino-2,6-dinitrotoluene. Trinitrotoluene + 2 NADPH + 2 H+ <=> 4-Hydroxylamino-2,6-dinitrotoluene + 2 NADP+ + H2O (R08014, EC 1.-.-.-). Catalysed by nitroreductase: mdaA (SDY_0744); nitroreductase / dihydropteridine reductase: nfnB (SDY_0491); N-ethylmaleimide reductase: nemA (SDY_1876).
* 2,4-Diamino-6-nitrotoluene <=> 2,4-Diamino-6-hydroxylaminotoluene (R08034, EC 1.12.99.6). Catalysed by hydrogenase large subunit: hyaB (SDY_0948), hybC (SDY_3079); hydrogenase small subunit: hyaA (SDY_0947), SDY_3076.
* Trinitrotoluene => 4-Hydroxylamino-2,6-dinitrotoluene. Trinitrotoluene + 2 NADH + 2 H+ <=> 4-Hydroxylamino-2,6-dinitrotoluene + 2 NAD+ + H2O (R08017, EC 1.-.-.-). Catalysed by nitroreductase: mdaA; nitroreductase / dihydropteridine reductase: nfnB; N-ethylmaleimide reductase: nemA.
* Trinitrotoluene => 2-Hydroxylamino-4,6-dinitrotoluene. Trinitrotoluene + 2 NADH + 2 H+ <=> 2-Hydroxylamino-4,6-dinitrotoluene + 2 NAD+ + H2O (R08042, EC 1.-.-.-). Catalysed by nitroreductase: mdaA; nitroreductase / dihydropteridine reductase: nfnB; N-ethylmaleimide reductase: nemA.
